EMBL GEMs Lactobacillus buchneri CD034: Murein Biosynthesis
Organism: Lactobacillus buchneri CD034
3 reactions and 4 genes.
The model file names no subsystems; reactions are grouped by the subsystem or pathway that their identifiers have in BiGG, VMH, KEGG or MetaCyc, so a group may be only a fragment of its pathway.

1. Murein polymerizing transglycosylase
   2 Undecaprenyl-diphospho-N-acetylmuramoyl-(N-acetylglucosamine)-L-ala-D-glu-meso-2,6-diaminopimeloyl-D-ala-D-ala [cytosol] → 2 H+ [cytosol] + 2 Undecaprenyl diphosphate [cytosol] + Two linked disacharide pentapeptide murein units (uncrosslinked, middle of chain) [periplasm]
   Genes: WP_014939618.1 or KE627_RS00475

2. Murein D,D-carboxypeptidase (murein5p5p) (periplasm), EC 3.4.16.4
   H2O + Two linked disacharide pentapeptide murein units (uncrosslinked, middle of chain) → D-Alanine + Two linked disacharide pentapeptide and tetrapeptide murein units (uncrosslinked, middle of chain)  (periplasm)
   Genes: WP_014939553.1 or WP_014939585.1

3. Murein D,D-carboxypeptidase (murein5p4p) (periplasm), EC 3.4.16.4
   H2O + Two linked disacharide pentapeptide and tetrapeptide murein units (uncrosslinked, middle of chain) → D-Alanine + Two linked disacharide tetrapeptide murein units (uncrosslinked, middle of chain)  (periplasm)
   Genes: WP_014939553.1 or WP_014939585.1